One subsystem of EMBL GEMs Bifidobacterium adolescentis ATCC 15703, a genome-scale metabolic model of Bifidobacterium adolescentis ATCC 15703: 54 reactions and 43 genes.
The model file names no subsystems; reactions are grouped by the subsystem or pathway that their identifiers have in BiGG, VMH, KEGG or MetaCyc, so a group may be only a fragment of its pathway.

- (S)-Propane-1,2-diol [extracellular space] <-> (S)-Propane-1,2-diol [cytosol]. S-Propane-1,2-diol facilitated transport, no gene assigned.
- H+ + L-Lactaldehyde + NADH <-> (S)-Propane-1,2-diol + NAD+ in the cytosol. Lacaldehyde reductase (S-propane-1,2-diol forming) (EC 1.1.1.77), encoded by fucO [WP_003808254_1].
- N-Acetyl-D-glucosamine 6-phosphate + H2O -> Acetate + D-Glucosamine 6-phosphate in the cytosol. N-acetylglucosamine-6-phosphate deacetylase (EC 3.5.1.25), encoded by WP_080505111.1.
- Allantoate + 2 H+ + 2 H2O -> CO2 + 2 Ammonium + (-)-Ureidoglycolate in the cytosol. Allantoate amidohydrolase (EC 3.5.3.9), no gene assigned.
- D Arabinose <-> D-Ribulose in the cytosol. L-fucose isomerase (EC 5.3.1.3), no gene assigned.
- L-Arabinose <-> L-Ribulose in the cytosol. L-arabinose isomerase (EC 5.3.1.4), encoded by araA [WP_003809815_1].
- ATP + L-Ribulose -> ADP + H+ + L-Ribulose 5-phosphate in the cytosol. L-ribulokinase (L-ribulose) (EC 2.7.1.16), encoded by BAD_RS07450 [WP_011743705_1].
- L-Ribulose 5-phosphate <-> D-Xylulose 5-phosphate in the cytosol. L-ribulose-phosphate 4-epimerase (EC 5.1.3.4), encoded by BAD_RS07445 [WP_003809816_1].
- H2O + Cyclic diguanosine monophosphate -> H+ + 5-Phosphoguanylyl(3->5)guanosine in the cytosol. 3,5-cyclic-nucleotide phosphodiesterase, encoded by BAD_RS03025 [WP_003808701_1] or BAD_RS02145 [WP_041777254_1] or WP_041777415.1.
- Cytidine + H2O -> Cytosine + D-Ribose in the cytosol. Cytidine hydrolase (EC 3.2.2.8), encoded by BAD_RS06105 [WP_011743485_1] or BAD_RS07815 [WP_041777426_1].
- ATP + D-Ribose -> ADP + H+ + Alpha-D-Ribose 5-phosphate in the cytosol. Ribokinase (EC 2.7.1.15), encoded by BAD_RS07810 [WP_011743768_1].
- H2O + Alpha-D-Ribose 5-phosphate -> Phosphate + D-Ribose in the cytosol. Ribose 5-phosphate phosphatase, encoded by BAD_RS02410 [WP_011742913_1].
- Dihydroxyacetone + Phosphoenolpyruvate -> Dihydroxyacetone phosphate + Pyruvate in the cytosol. Dihydroxyacetone phosphotransferase (EC 2.7.1.121), no gene assigned.
- H2O + Sucrose 6-phosphate -> D-Fructose + D-Glucose 6-phosphate in the cytosol. Beta-fructofuranosidase (EC 3.2.1.26), encoded by BAD_RS06090 [WP_011743482_1].
- ATP + D-Fructose -> ADP + D-Fructose 6-phosphate + H+ in the cytosol. Hexokinase (D-fructose:ATP) (EC 2.7.1.4), encoded by BAD_RS05820 [WP_003810740_1].
- D-Fructose 6-phosphate + H2O -> D-Fructose + Phosphate in the cytosol. D-fructose 6-phosphate phosphatase, encoded by BAD_RS02410 [WP_011742913_1].
- D-Glucose <-> D-Fructose in the cytosol. Xylose isomerase (EC 5.3.1.5), encoded by xylA [WP_011742887_1].
- D-Glucose 1-phosphate <-> D-Glucose 6-phosphate in the cytosol. Phosphoglucomutase (EC 5.4.2.5), encoded by glmM [WP_011743613_1] or BAD_RS04855 [WP_041777322_1] or pgm [WP_041777476_1] or BAD_RS08100 [WP_050731470_1].
- D-Glucose 6-phosphate + UDPglucose -> H+ + Alpha,alpha'-Trehalose 6-phosphate + UDP in the cytosol. Alpha,alpha-trehalose-phosphate synthase (UDP-forming) (EC 2.4.1.15), no gene assigned.
- H2O + Alpha,alpha'-Trehalose 6-phosphate -> D-Glucose 6-phosphate + D-Glucose in the cytosol. Trehalose-6-phosphate hydrolase (EC 3.2.1.93), encoded by BAD_RS07575 [WP_011743724_1].
- Glycerol 3-phosphate + H2O -> Glycerol + Phosphate in the cytosol. Glycerol-3-phosphatase (EC 3.1.3.21), encoded by BAD_RS02410 [WP_011742913_1].
- H2O + Melibiose -> D-Galactose + D-Glucose in the cytosol. A-galactosidase (melibiose) (EC 3.2.1.22), encoded by BAD_RS08295 [WP_011743871_1] or BAD_RS08415 [WP_011743891_1].
- ATP + D-Galactose <-> ADP + Alpha-D-Galactose 1-phosphate + H+ in the cytosol. Galactokinase (EC 2.7.1.6), encoded by galK [WP_011743648_1].
- ATP + D-Gluconate -> 6-Phospho-D-gluconate + ADP + H+ in the cytosol. Gluconokinase (EC 2.7.1.12), encoded by BAD_RS01050 [WP_011742729_1].
- H+ + Hydroxypyruvate + NADH -> (R)-Glycerate + NAD+ in the cytosol. Hydroxypyruvate reductase (NADH) (EC 1.1.1.81), encoded by BAD_RS01640 [WP_011742812_1].
- H2O + Lactose -> D-Galactose + D-Glucose in the cytosol. B-galactosidase (EC 3.2.1.23), encoded by WP_011743522.1 or bgaC [WP_011743877_1] or BAD_RS08455 [WP_011743897_1] or BAD_RS06400 [WP_041777371_1] or BAD_RS08435 [WP_041777451_1].
- H2O + Lactose -> D-Galactose + D-Glucose in the periplasm. B-galactosidase (EC 3.2.1.23), encoded by WP_011743522.1.
- 2-Methylcitrate -> Cis-2-Methylaconitate + H2O in the cytosol. 2-methylcitrate dehydratase (EC 4.2.1.79), no gene assigned.
- Cis-2-Methylaconitate + H2O <-> Methylisocitrate in the cytosol. 2-methylisocitrate dehydratase (EC 4.2.1.99), encoded by acnA [WP_011743408_1].
- Trehalose <-> Maltose in the cytosol. Maltose trehalose isomerase (EC 5.4.99.16), encoded by BAD_RS07575 [WP_011743724_1].
- Maltose + Maltotriose -> D-Glucose + Maltotetraose in the cytosol. Amylomaltase (maltotriose) (EC 2.4.1.25), encoded by malQ [WP_011743858_1] or malQ [WP_041777242_1].
- Maltose + Maltotetraose -> D-Glucose + Maltopentaose in the cytosol. Amylomaltase (maltotetraose) (EC 2.4.1.25), encoded by malQ [WP_011743858_1] or malQ [WP_041777242_1].
- Maltose + Maltopentaose -> D-Glucose + Maltohexaose in the cytosol. Amylomaltase (maltopentaose) (EC 2.4.1.25), encoded by malQ [WP_011743858_1] or malQ [WP_041777242_1].
- Maltose + Maltohexaose -> D-Glucose + Maltoheptaose in the cytosol. Amylomaltase (maltohexaose) (EC 2.4.1.25), encoded by malQ [WP_011743858_1] or malQ [WP_041777242_1].
- H2O + Maltoheptaose -> D-Glucose + Maltohexaose in the cytosol. Maltodextrin glucosidase (maltoheptaose) (EC 3.2.1.20), encoded by BAD_RS08270 [WP_011743867_1] or BAD_RS08415 [WP_011743891_1].
- H2O + Maltohexaose -> D-Glucose + Maltopentaose in the cytosol. Maltodextrin glucosidase (maltohexaose) (EC 3.2.1.20), encoded by BAD_RS08270 [WP_011743867_1] or BAD_RS08415 [WP_011743891_1].
- H2O + Maltopentaose -> D-Glucose + Maltotetraose in the cytosol. Maltodextrin glucosidase (maltopentaose) (EC 3.2.1.74), encoded by BAD_RS08270 [WP_011743867_1] or BAD_RS08415 [WP_011743891_1].
- H2O + Maltotetraose -> D-Glucose + Maltotriose in the cytosol. Maltodextrin glucosidase (maltotetraose), encoded by BAD_RS08270 [WP_011743867_1] or BAD_RS08415 [WP_011743891_1].
- H2O + Maltotriose -> D-Glucose + Maltose in the cytosol. Maltodextrin glucosidase (maltotriose) (EC 3.2.1.20), encoded by BAD_RS08270 [WP_011743867_1] or BAD_RS08415 [WP_011743891_1].
- 2-Oxobutanoate + CoA -> Formate + Propanoyl-CoA in the cytosol. 2-Oxobutanoate formate lyase (EC 2.3.1.54), encoded by pflB [WP_011743356_1] or (pflA [WP_011743355_1] and pflB [WP_011743356_1]).
- 2-Oxobutanoate + CoA + Ferredoxin (oxidized form 4:2) <-> CO2 + H+ + Propanoyl-CoA + Ferredoxin (reduced form 4:2) in the cytosol. Pyruvate synthase, no gene assigned.
- Phosphate + Propanoyl-CoA -> CoA + Propanoyl phosphate in the cytosol. Phosphate acetyltransferase (EC 2.3.1.8), encoded by pta [WP_011743106_1].
- ADP + Propanoyl phosphate <-> ATP + Propionate (n-C3:0) in the cytosol. Propionate kinase (EC 2.7.2.15), no gene assigned.
- ATP + CoA + Propionate (n-C3:0) -> ADP + Phosphate + Propanoyl-CoA in the cytosol. Acetate-CoA ligase (ADP-forming) (EC 6.2.1.13), no gene assigned.
- 2-Phosphoglycolate + H2O -> Glycolate + Phosphate in the cytosol. Phosphoglycolate phosphatase (EC 3.1.3.18), encoded by BAD_RS04370 [WP_003809254_1] or BAD_RS08180 [WP_011743856_1] or BAD_RS04855 [WP_041777322_1] or BAD_RS08100 [WP_050731470_1].
- 2-Demethylmenaquinone 8 + Glycolate -> 2-Demethylmenaquinol 8 + Glyoxylate in the cytosol. Glycolate oxidase, no gene assigned.
- D-Mannose 1-phosphate <-> D-Mannose 6-phosphate in the cytosol. Phosphomannomutase (EC 5.4.2.8), encoded by glmM [WP_011743613_1].
- H2O + D-Mannose 6-phosphate -> D-Mannose + Phosphate in the cytosol. Mannose 6-phosphate phosphatase, encoded by BAD_RS02410 [WP_011742913_1] or BAD_RS04885 [WP_011743271_1].
- H2O + Sucrose -> D-Fructose + D-Glucose in the cytosol. Sucrose hydrolyzing enzyme (EC 3.2.1.48), encoded by BAD_RS06090 [WP_011743482_1] or BAD_RS07025 [WP_011743642_1] or BAD_RS08270 [WP_011743867_1].
- H2O + Trehalose -> 2 D-Glucose in the cytosol. Alpha,alpha-trehalase (EC 3.2.1.28), no gene assigned.
- UDPglucose <-> UDPgalactose in the cytosol. UDPglucose 4-epimerase (EC 5.1.3.2), encoded by galE [WP_033499272_1] or BAD_RS07895 [WP_041777553_1].
- H2O + Uridine -> D-Ribose + Uracil in the cytosol. Uridine hydrolase (EC 3.2.2.3), encoded by BAD_RS06105 [WP_011743485_1] or BAD_RS07815 [WP_041777426_1].
- D-Xylose <-> D-Xylulose in the cytosol. Xylose isomerase (EC 5.3.1.5), encoded by xylA [WP_011742887_1].
- ATP + D-Xylulose -> ADP + H+ + D-Xylulose 5-phosphate in the cytosol. Xylulokinase (EC 2.7.1.17), encoded by BAD_RS02290 [WP_011742896_1].

Subsystem: Alternate Carbon Metabolism